Path2Models BMID000000142760: Tyrosine metabolism
Organism: Mycobacterium massiliense str. GO 06
16 reactions and 14 genes.
The model assigns no subsystems; reactions are grouped by the KEGG pathway of their KEGG reaction, so a group may be only a fragment of its pathway. Arrows are two-way because the pipeline did not curate directions.

reaction | equation | compartment | EC | gene rule | PMID
Succinate-semialdehyde:NADP+ oxidoreductase | 2 H(+) + succinate(2-) + NADPH <-> 4-oxobutanoate + H2O + NADP(+) | intracellular | 1.2.1.16, 1.2.1.79 | MYCMA_1911 or MYCMA_2341 or MYCMA_2396 or MYCMA_2455 | -
Succinate-semialdehyde:NAD+ oxidoreductase | 2 H(+) + NADH(2-) + succinate(2-) <-> 4-oxobutanoate + H2O + NAD(+) | intracellular | 1.2.1.16, 1.2.1.24 | MYCMA_1911 or MYCMA_2341 or MYCMA_2396 or MYCMA_2455 | -
3,4-dihydroxyphenylethyleneglycol:NAD+ oxidoreductase | 3,4-dihydroxyphenylethyleneglycol + NAD(+) <-> H(+) + NADH(2-) + 3,4-dihydroxymandelaldehyde | intracellular | 1.1.1.1 | MYCMA_1092 or MYCMA_2521 | -
4-[(1R)-2-Amino-1-hydroxyethyl]-1,2-benzenediol:oxygen oxidoreductase(deaminating)(flavin-containing) | H(+) + H2O + dioxygen + noradrenaline <-> H(+) + NH4(+) + 3,4-dihydroxymandelaldehyde + hydrogen peroxide | intracellular | 1.4.3.4 | MYCMA_1443 | -
4-[(1R)-1-Hydroxy-2-(methylamino)ethyl]-1,2-benzenediol:oxygen oxidoreductase(deaminating)(flavin-containing) | H2O + R-adrenaline + dioxygen <-> 3,4-dihydroxymandelaldehyde + hydrogen peroxide + methylammonium | intracellular | 1.4.3.4 | MYCMA_1443 | -
L-Metanephrine:oxygen oxidoreductase (deaminating) (flavin-containing) | H(+) + H2O + dioxygen + Metanephrine <-> H(+) + 3-methoxy-4-hydroxyphenylglycolaldehyde + hydrogen peroxide + methylammonium | intracellular | 1.4.3.4 | MYCMA_1443 | -
L-Normetanephrine:oxygen oxidoreductase (deaminating) (copper-containing) | H2O + dioxygen + L-Normetanephrine <-> NH4(+) + 3-methoxy-4-hydroxyphenylglycolaldehyde + hydrogen peroxide | intracellular | 1.4.3.4 | MYCMA_1443 | -
4-(2-Aminoethyl)-1,2-benzenediol:oxygen oxidoreductase(deaminating)(flavin-containing) | H2O + dopamine + dioxygen <-> 3,4-dihydroxyphenylacetaldehyde + NH4(+) + hydrogen peroxide | intracellular | 1.4.3.21, 1.4.3.4, 1.4.3.6, 1.4.9.2 | MYCMA_1443 | -
3-Methoxytyramine:oxygen oxidoreductase (deaminating) (copper-containing) | H2O + 3-methoxytyramine + dioxygen <-> NH4(+) + hydrogen peroxide + (4-hydroxy-3-methoxyphenyl)acetaldehyde | intracellular | 1.4.3.4 | MYCMA_1443 | -
Tyramine:oxygen oxidoreductase(deaminating)(flavin-containing) | H2O + dioxygen + tyramine <-> NH4(+) + hydrogen peroxide + (4-hydroxyphenyl)acetaldehyde | intracellular | 1.4.3.21, 1.4.3.22, 1.4.3.4, 1.4.3.6, 1.4.9.2 | MYCMA_1443 | -
4-Hydroxyphenylethanol:NAD+ oxidoreductase | H(+) + NADH(2-) + (4-hydroxyphenyl)acetaldehyde <-> 2-(4-hydroxyphenyl)ethanol + NAD(+) | intracellular | 1.1.1.1, 1.1.1.90 | MYCMA_2438 | -
L-Tyrosine:oxygen oxidoreductase (deaminating) | H(+) + H2O + dioxygen + L-tyrosine zwitterion <-> H(+) + NH4(+) + 3-(4-hydroxyphenyl)pyruvate + hydrogen peroxide | intracellular | 1.4.3.2 | MYCMA_0132 or MYCMA_0984 or MYCMA_1146 or MYCMA_1451 | -
4-Hydroxyphenylpyruvate:oxygen oxidoreductase (hydroxylating,decarboxylating) | CO(2) + homogentisate <-> 3-(4-hydroxyphenyl)pyruvate + dioxygen | intracellular | 1.13.11.27 | MYCMA_0455 | -
L-tyrosine:2-oxoglutarate aminotransferase | 2-oxoglutarate + L-tyrosine zwitterion <-> 3-(4-hydroxyphenyl)pyruvate + L-glutamate | intracellular | 2.6.1.1, 2.6.1.5, 2.6.1.57, 2.6.1.9 | MYCMA_0132 or MYCMA_0984 or MYCMA_1146 or MYCMA_1451 | -
L-tyrosine:pyruvate aminotransferase | pyruvate + L-tyrosine zwitterion <-> 3-(4-hydroxyphenyl)pyruvate + L-alanine zwitterion | intracellular | 2.6.1.58 | MYCMA_0132 or MYCMA_0984 or MYCMA_1146 or MYCMA_1451 | -
Homogentisate:oxygen 1,2-oxidoreductase (decyclizing) | H(+) + 4-maleylacetoacetate <-> homogentisate + dioxygen | intracellular | 1.13.11.5 | MYCMA_0453 | -

Genes: MYCMA_0455, MYCMA_1911, MYCMA_2341, MYCMA_2396, MYCMA_2455, MYCMA_1443, MYCMA_1092, MYCMA_2521, MYCMA_0453, MYCMA_2438, MYCMA_0132, MYCMA_0984, MYCMA_1146, MYCMA_1451